De Novo Triacylglycerol Biosynthesis TG(18:3(9Z,12Z,15Z)/18:4(6Z,9Z,12Z,15Z)/22:4(7Z,10Z,13Z,16Z)) (SMP0075852, PW076868)

Organism: Bos taurus
Category: Metabolic

Reactions and transport
1. NADH + Dihydroxyacetone phosphate + Hydrogen Ion => NAD + Glycerol 3-phosphate; catalysed by Glycerol-3-phosphate dehydrogenase [NAD(+)], cytoplasmic (GPD1)
2. alpha-Linolenoyl-CoA + Glycerol 3-phosphate => Coenzyme A + LPA(18:3(9Z,12Z,15Z)/0:0); catalysed by Dihydroxyacetone phosphate acyltransferase (GNPAT)
3. Transport: LPA(18:3(9Z,12Z,15Z)/0:0) [Mitochondrial Outer Membrane] => LPA(18:3(9Z,12Z,15Z)/0:0) [Endoplasmic Reticulum Membrane]
4. LPA(18:3(9Z,12Z,15Z)/0:0) + Stearidonoyl-CoA => Coenzyme A + PA(18:3(9Z,12Z,15Z)/18:4(6Z,9Z,12Z,15Z)); catalysed by 1-acyl-sn-glycerol-3-phosphate acyltransferase alpha (AGPAT1)
5. Water + PA(18:3(9Z,12Z,15Z)/18:4(6Z,9Z,12Z,15Z)) => DG(18:3(9Z,12Z,15Z)/18:4(6Z,9Z,12Z,15Z)/0:0) + Phosphate; catalysed by Lipin 1 (LPIN1)
6. DG(18:3(9Z,12Z,15Z)/18:4(6Z,9Z,12Z,15Z)/0:0) + Adrenoyl-CoA => Coenzyme A + TG(18:3(9Z,12Z,15Z)/18:4(6Z,9Z,12Z,15Z)/22:4(7Z,10Z,13Z,16Z)); catalysed by Diacylglycerol O-acyltransferase 1 (DGAT1)

Linked pathways
Glycolysis via Dihydroxyacetone phosphate

Proteins
Glycerol-3-phosphate dehydrogenase [NAD(+)], cytoplasmic (GPD1, Q5EA88); Dihydroxyacetone phosphate acyltransferase (GNPAT, A4IF87); Lipin 1 (LPIN1, E1BPE8); Diacylglycerol O-acyltransferase 1 (DGAT1, Q8MK44); 1-acyl-sn-glycerol-3-phosphate acyltransferase alpha (AGPAT1, Q95JH2)

Metabolites
Adrenoyl-CoA; Coenzyme A; DG(18:3(9Z,12Z,15Z)/18:4(6Z,9Z,12Z,15Z)/0:0); Dihydroxyacetone phosphate; Glycerol 3-phosphate; Hydrogen Ion; LPA(18:3(9Z,12Z,15Z)/0:0); NAD; NADH; PA(18:3(9Z,12Z,15Z)/18:4(6Z,9Z,12Z,15Z)); Phosphate; Stearidonoyl-CoA; TG(18:3(9Z,12Z,15Z)/18:4(6Z,9Z,12Z,15Z)/22:4(7Z,10Z,13Z,16Z)); Water; alpha-Linolenoyl-CoA

Summary
A triglyceride (TG, triacylglycerol, TAG, or triacylglyceride) is an ester derived from glycerol and three fatty acids. Triglycerides are the main constituents of body fat in humans and other animals, as well as vegetable fat. They are also present in the blood to enable the bidirectional transference of adipose fat and blood glucose from the liver, and are a major component of human skin oils (Wikipedia). De novo biosynthesis of triglycerides is also known as the phosphatidic acid pathway, and it is mainly associated with the liver and adipose tissue. All membrane-localized enzymes are coloured dark green in the image. First, dihydroxyacetone phosphate (or glycerone phosphate) from glycolysis is used by the cytosolic enzyme glycerol-3-phosphate dehydrogenase [NAD(+)] to synthesize sn-glycerol 3-phosphate. Second, the mitochondrial outer membrane enzyme glycerol-3-phosphate acyltransferase esterifies an acyl-group to the sn-1 position of sn-glycerol 3-phosphate to form 1-acyl-sn-glycerol 3-phosphate (lysophosphatidic acid or LPA). The next three steps are localized to the endoplasmic reticulum membrane. The enzyme 1-acyl-sn-glycerol-3-phosphate acyltransferase converts LPA into phosphatidic acid (1,2-diacyl-sn-glycerol 3-phosphate) by esterifying an acyl-group to the sn-2 position of the glycerol backbone. Next, magnesium-dependent phosphatidate phosphatase catalyzes the conversion of phosphatidic acid into diacylglycerol. Last, the enzyme diacylglycerol O-acyltransferase synthesizes triacylglycerol from diacylglycerol and a fatty acyl-CoA.

References
PMID 8944226